One subsystem of metaCyc (sthiele/pyasp), a genome-scale metabolic model of an organism or community that the file does not name: 3 reactions.
The model file names no subsystems; reactions are grouped by the subsystem or pathway that their identifiers have in BiGG, VMH, KEGG or MetaCyc, so a group may be only a fragment of its pathway.

- rot-2'-enonate: C23H23O6 ⇌ deguelin: C23H22O6 + H+: H in the CCO-CYTOSOL. RXN-11206, no gene assigned.
- deguelin: C23H22O6 ⇌ tephrosin: C23H22O7 in the CCO-CYTOSOL. RXN-11207, no gene assigned.
- rotenone: C23H22O6 ⇌ rotenolone: C23H22O7 in the CCO-CYTOSOL. RXN-11208, no gene assigned.

Subsystem: rotenoid biosynthesis II